# Cardiolipin Biosynthesis CL(i-12:0/16:0/19:0/a-21:0) (SMP0235213)

Organism: Homo sapiens
Category: Metabolite Pathway / Metabolic

## Reactions among these elements
1. Dihydroxyacetone phosphate + NADH => Glycerol 3-phosphate + NAD; enzyme: Glycerol-3-phosphate dehydrogenase [NAD(+)], cytoplasmic (GPD1)
2. Isododecanoyl-CoA + Glycerol 3-phosphate => Coenzyme A + LysoPA(i-12:0/0:0); enzyme: Glycerol-3-phosphate acyltransferase (GPAM)

## Proteins
Glycerol-3-phosphate dehydrogenase [NAD(+)], cytoplasmic (GPD1, P21695); 1-Acyl-sn-glycerol-3-phosphate acyltransferase epsilon (AGPAT5, Q9NUQ2); Phosphatidate cytidylyltransferase 2 (CDS2, O95674); CDP-diacylglycerol--glycerol-3-phosphate 3-phosphatidyltransferase, mitochondrial (PGS1, Q32NB8); Phosphatidylglycerophosphatase and protein-tyrosine phosphatase 1 (PTPMT1, Q8WUK0); Cardiolipin synthase (CRLS1, Q9UJA2); Glycerol-3-phosphate acyltransferase

## Genes in the diagram
GPAM

## Metabolites
Coenzyme A; Cytidine monophosphate; Cytidine triphosphate; Dihydroxyacetone phosphate; Glycerol 3-phosphate; Hydrogen Ion; Isododecanoyl-CoA; LysoPA(i-12:0/0:0); NAD; NADH; PG(16:0/16:0); Phosphate; Pyrophosphate; Water

## Description
Cardiolipin (CL) is an important component of the inner mitochondrial membrane where it constitutes about 20% of the total lipid composition. It is essential for the optimal function of numerous enzymes that are involved in mitochondrial energy metabolism (Wikipedia). Cardiolipin biosynthesis occurs mainly in the mitochondria, but there also exists an alternative synthesis route for CDP-diacylglycerol that takes place in the endoplasmic reticulum. This second route may supplement this pathway. All membrane-localized enzymes are coloured dark green in the image. First, dihydroxyacetone phosphate (or glycerone phosphate) from glycolysis is used by the cytosolic enzyme glycerol-3-phosphate dehydrogenase [NAD(+)] to synthesize sn-glycerol 3-phosphate. Second, the mitochondrial outer membrane enzyme glycerol-3-phosphate acyltransferase esterifies an acyl-group to the sn-1 position of sn-glycerol 3-phosphate to form 1-acyl-sn-glycerol 3-phosphate (lysophosphatidic acid or LPA). Third, the enzyme 1-acyl-sn-glycerol-3-phosphate acyltransferase converts LPA into phosphatidic acid (PA or 1,2-diacyl-sn-glycerol 3-phosphate) by esterifying an acyl-group to the sn-2 position of the glycerol backbone. PA is then transferred to the inner mitochondrial membrane to continue cardiolipin synthesis. Fourth, magnesium-dependent phosphatidate cytidylyltransferase catalyzes the conversion of PA into CDP-diacylglycerol. Fifth, CDP-diacylglycerol--glycerol-3-phosphate 3-phosphatidyltransferase synthesizes phosphatidylglycerophosphate (PGP). Sixth, phosphatidylglycerophosphatase and protein-tyrosine phosphatase dephosphorylates PGP to form phosphatidylglycerol (PG). Last, cardiolipin synthase catalyzes the synthesis of cardiolipin by transferring a phosphatidyl group from a second CDP-diacylglycerol to PG. It requires a divalent metal cation cofactor.

## References
PMID 16678169, PMID 21173190, PMID 22409430, PMID 18238778, PMID 24549054, PMID 7772607, PMID 14702039, PMID 17974005